Lactobacillus crispatus strain UMNLC18 (Tjmoutinho/Lactobacillus): Tyrosine metabolism
Organism: Lactobacillus crispatus
4 reactions and 3 genes.
The model file names no subsystems; reactions are grouped by the subsystem or pathway that their identifiers have in BiGG, VMH, KEGG or MetaCyc, so a group may be only a fragment of its pathway.

1. L-tyrosine carboxy-lyase (tyramine-forming) (rxn00529_c), EC 4.1.1.25, 4.1.1.28
   H+ + L-Tyrosine -> CO2 + Tyramine  (cytosol)
   Genes: 47770__SBML_DOTRSBML_DOT__peg_._303

2. 3,4-Dihydroxy-L-phenylalanine carboxy-lyase (rxn01499_c), EC 4.1.1.25, 4.1.1.28
   H+ + L-Dopa <-> CO2 + Dopamine  (cytosol)
   Genes: 47770__SBML_DOTRSBML_DOT__peg_._303

3. 4-Hydroxyphenylpyruvate:oxygen oxidoreductase (decarboxylating) (rxn00033_c), EC 1.2.3.13
   O2 + 2 p-hydroxyphenylpyruvate <-> 2 CO2 + 2 4-Hydroxyphenylacetate  (cytosol)
   Genes: 47770__SBML_DOTRSBML_DOT__peg_._360

4. 3,4-Dihydroxyphenylethyleneglycol:NAD+ oxidoreductase (rxn03333_c), EC 1.1.1.1
   NAD + 3,4-Dihydroxyphenylethyleneglycol <-> NADH + H+ + 3,4-Dihydroxymandelaldehyde  (cytosol)
   Genes: 47770__SBML_DOTRSBML_DOT__peg_._1251